SYNPD (opencobra/COBRA.papers): Glycerophospholipid metabolism
Organism: Homo sapiens
59 reactions and 112 genes.

1. Acetylcholinesterase, EC 3.1.1.7
   Water + Acetylcholine → Proton + Acetate + Choline  (extracellular space)
   Genes: ACHE or ACHE
   Evidence: PMID 11283752, 1517212

2. Diacylglycerol Phosphate Kinase (Homo Sapiens), EC 2.7.1.107
   Adenosine Triphosphate + Diglyceride → Proton + Adenosine Diphosphate + Phosphatidate  (cytosol)
   Genes: DGKI or DGKB or DGKZ or DGKH or DGKG or DGKB or DGKZ or DGKD or DGKA or DGKH or DGKE or DGKZ or DGKB or DGKD or DGKQ

3. Phosphatidate Cytidylyltransferase, EC 2.7.7.41
   Proton + Phosphatidate + Cytidine-5'-Triphosphate → Diphosphate + Cytidine-5'-Diphosphate-Diacylglycerol  (cytosol)
   Genes: CDS1 or CDS2
   Note: ER membrane - but on cytosolic surface NJ

4. Phosphatidylinositol Synthase (Homo Sapiens), EC 2.7.8.11
   Cytidine-5'-Diphosphate-Diacylglycerol + Myo-Inositol ⇌ Proton + Cytidine 5'-Monophosphate + 1-Phosphatidyl-1D-Myo-Inositol  (cytosol)
   Genes: CDIPT or CDIPT
   Evidence: PMID 2425833
   Note: NJ - reversibility of enzyme found in lit by NCD

5. Phosphatidylinositol 4-Kinase, EC 2.7.1.67
   Adenosine Triphosphate + 1-Phosphatidyl-1D-Myo-Inositol → Proton + Adenosine Diphosphate + 1-Phosphatidyl-1D-Myo-Inositol 4-Phosphate  (cytosol)
   Genes: PI4KB or PI4K2A or PI4KA
   Evidence: PMID 12324459, 164238, 8662589

6. Phosphatidylinositol 4-Phosphate 5-Kinase, EC 2.7.1.68
   Adenosine Triphosphate + 1-Phosphatidyl-1D-Myo-Inositol 4-Phosphate → Proton + Adenosine Diphosphate + Phosphatidylinositol 4,5-Bisphosphate  (cytosol)
   Genes: PIKFYVE or PIP4K2B or PIKFYVE or PIP4K2C or PIP5K1A or PIP5K1C or PIP5K1B or PIP4K2B or PIP4K2A or PIKFYVE
   Evidence: PMID 164238, 7852364, 8841185, 8955136
   Note: Notice that contrary to some standards in texts, KEGG, etc, the Rtotal group accounts for the whole fatty acyl CoA (so the CHO only accounts for the core backbone), manner in which Rtotal was produced accounts for O and H balances. Formation of the Rtotal group (rxn flux)accounted for mass balance for CoA NJ changed EC from 2.7.1.149 (pail5p) to 2.7.1.68 (pail4p) - NCD

7. Cardiolipin Synthase (Homo Sapiens), EC 2.3.1.21
   Cytidine-5'-Diphosphate-Diacylglycerol + Phosphatidylglycerol → Proton + Cytidine 5'-Monophosphate + Cardiolipin  (cytosol)
   Genes: CRLS1
   Evidence: PMID 10799718

8. Phosphatidyl-CMP: Glycerophosphate Phosphatidyltransferase, EC 2.7.8.11
   Cytidine-5'-Diphosphate-Diacylglycerol + Glycerol 3-Phosphate → Proton + Cytidine 5'-Monophosphate + Phosphatidyl Glycerol Phosphate  (cytosol)
   Genes: PGS1
   Evidence: PMID 10799718

9. Glycerol Kinase, EC 2.7.1.30
   Adenosine Triphosphate + Glycerol → Proton + Adenosine Diphosphate + Glycerol 3-Phosphate  (mitochondrion)
   Genes: GK or GK2 or GK or GK3
   Evidence: PMID 7987308

10. Mitochondrial Glycerol-3-Phosphate-Dehydrogenase
   Nicotinamide Adenine Dinucleotide + Glycerol 3-Phosphate → Proton + Nicotinamide Adenine Dinucleotide - Reduced + Dihydroxyacetone Phosphate  (mitochondrion)
   Evidence: PMID 8549872
   Note: present in muscle. Glyceraldegyde-3-phosphate dehydrogenase in mitochondrial detected in skeletal muscle.

11. CDP-Diacylglycerol-Glycerol-3-Phosphate 3-Phosphatidyltransferase, EC 2.7.8.5
   Cytidine-5'-Diphosphate-Diacylglycerol + Glycerol 3-Phosphate → Proton + Cytidine 5'-Monophosphate + Phosphatidyl Glycerol Phosphate  (mitochondrion)
   Genes: PGS1
   Evidence: PMID 10799718, 12531542, 566612

12. Transport of Phosphatidyl Glycerol Phosphate, Mitochondrial, EC 3.2.1.18
   Water + Phosphatidyl Glycerol Phosphate → Orthophosphate + Phosphatidylglycerol  (mitochondrion)
   Evidence: PMID 22041191
   Note: taken from adipocyte model

13. CDP-Diacylglycerol:Phosphatidylglycerol 3-Phosphatidyltransferase, EC 2.7.8.-
   Cytidine-5'-Diphosphate-Diacylglycerol + Phosphatidylglycerol → Proton + Cytidine 5'-Monophosphate + Cardiolipin  (mitochondrion)
   Genes: CRLS1
   Evidence: PMID 10799718, 12531542, 1550861, 566612, 7833797

14. Platelet-Activating Factor Acetylhydrolase, EC 3.1.1.47
   Water + 1-Alkyl 2-Acteylglycerol 3-Phosphocholine → Proton + Acetate + 1-Alkyl 2-Lysoglycerol 3-Phosphocholine  (extracellular space)
   Genes: PLA2G7
   Evidence: PMID 8675689

15. Phosphatidylethanolamine N-Methyltransferase, EC 2.1.1.17
   3 S-Adenosyl-L-Methionine + Phosphatidylethanolamine → 3 S-Adenosyl-L-Homocysteine + 3 Proton + Phosphatidylcholine  (endoplasmic reticulum)
   Genes: PEMT or PEMT or PEMT
   Evidence: PMID 9989271
   Note: for human Catalyzes three sequential methylation of phosphatidylethanolamine (PE) by AdoMet, thus producing phosphatidylcholine (PC). [Swiss-Prot] NJ

16. Phospholipase A2, EC 3.1.1.4
   Water + Phosphatidylcholine → Proton + 1-Acyl-Sn-Glycero-3-Phosphocholine + R Total 2 Position  (extracellular space)
   Genes: PLA2G5 or PLA2G1B or PLA2G12A or PLA2G2F or PLA2G2D or PLA2G2A or PLA2G10 or PLA2G2E
   Evidence: PMID 10455175, 10681567, 11031251, 11112443, 8300559, 9188469, 9272153, 9886417
   Note: phosphatidyl choline degradation NJ

17. Phosphatidylserine Decarboxylase, EC 4.1.1.65
   Proton + Phosphatidylserine → Carbon Dioxide + Phosphatidylethanolamine  (mitochondrion)
   Genes: PISD
   Evidence: PMID 15052331, 9370338
   Note: modified from TV version for hs NJ

18. Phosphatidylethanolamine N-Methyltransferase, EC 2.1.1.17
   3 S-Adenosyl-L-Methionine + Phosphatidylethanolamine → 3 Proton + 3 S-Adenosyl-L-Homocysteine + Phosphatidylcholine  (mitochondrion)
   Genes: PEMT or PEMT or PEMT
   Evidence: PMID 9989271
   Note: for human Catalyzes three sequential methylation of phosphatidylethanolamine (PE) by AdoMet, thus producing phosphatidylcholine (PC). [Swiss-prot] NJ

19. Choline Phosphatase, EC 3.1.4.4
   Water + Phosphatidylcholine → Proton + Phosphatidate + Choline  (mitochondrion)
   Genes: PLD1
   Evidence: PMID 11481335, 8530346

20. Phosphatidate Cytidylyltransferase, EC 2.7.7.41
   Proton + Phosphatidate + Cytidine-5'-Triphosphate → Diphosphate + Cytidine-5'-Diphosphate-Diacylglycerol  (mitochondrion)
   Genes: CDS1 or CDS2
   Note: inner mitochondrial membrane NJ

21. Glycerol:NADP+ Oxidoreductase, EC 1.1.1.72
   Nicotinamide Adenine Dinucleotide Phosphate + Glycerol → Proton + Nicotinamide Adenine Dinucleotide Phosphate - Reduced + D-Glyceraldehyde  (cytosol)
   Genes: AKR1B1 or AKR1A1
   Evidence: PMID 11716357, 6753936, 6815419, 8916913, 9693960

22. Lipase, Extracellular, Formation of 1-Linoleoylglycerol, EC 3.1.1.3
   Water + Diglyceride → Proton + R Total + 1-Linoleoylglycerol  (extracellular space)
   Genes: LPL or CEL
   Evidence: PMID 11717312
   Note: Generic diacyl-glycerol is included as the precise fatty acid composition of dag_hs is unknown.

23. Lipase, Extracellular, Formation of 1-Linoleoylglycerol, EC 3.1.1.3
   Water + Diglyceride → Proton + R Total + 1-Arachidonoyl Glycerol  (extracellular space)
   Genes: LPL or CEL
   Evidence: PMID 11717312
   Note: Generic diacyl-glycerol is included as the precise fatty acid composition of dag_hs is unknown.

24. Glycerol Kinase, EC 2.7.1.30
   Adenosine Triphosphate + Glycerol → Proton + Adenosine Diphosphate + Glycerol 3-Phosphate  (cytosol)
   Genes: GK or GK2 or GK or GK3

25. Sn-Glycerol-3-Phosphate: (Acceptor) 2-Oxidoreductase, EC 1.1.5.3
   Flavin Adenine Dinucleotide Oxidized + Glycerol 3-Phosphate → Dihydroxyacetone Phosphate + Flavin Adenine Dinucleotide Reduced  (cytosol)
   Genes: GPD2

26. Glycerol-3-Phosphate Dehydrogenase [NAD (P)+], EC 1.1.1.94
   Proton + Nicotinamide Adenine Dinucleotide Phosphate - Reduced + Dihydroxyacetone Phosphate → Nicotinamide Adenine Dinucleotide Phosphate + Glycerol 3-Phosphate  (cytosol)
   Genes: GPD1
   Evidence: PMID 16460752

27. Acetylcholinesterase, EC 3.1.1.7, 3.1.1.8
   Water + Acetylcholine → Proton + Acetate + Choline  (cytosol)
   Genes: ACHE or BCHE

28. Choline Kinase, EC 2.7.1.32
   Adenosine Triphosphate + Choline → Proton + Adenosine Diphosphate + Choline Phosphate  (cytosol)
   Genes: CHKB or CHKA or CHKB or CHKA

29. Choline Phosphate Cytididyltransferase, EC 2.7.7.15
   Proton + Cytidine-5'-Triphosphate + Choline Phosphate → Diphosphate + Cytidine-5'-Diphosphatecholine  (cytosol)
   Genes: PCYT1A or PCYT1B

30. Choline Phosphotransferase, EC 2.7.8.11
   Cytidine-5'-Diphosphatecholine + Diglyceride → Proton + Cytidine 5'-Monophosphate + Phosphatidylcholine  (cytosol)
   Genes: CEPT1 or CHPT1

31. Choline Phosphatase, EC 3.1.4.4
   Water + Phosphatidylcholine → Proton + Phosphatidate + Choline  (cytosol)
   Genes: PLD2 or PLD1
   Evidence: PMID 9395408, 9582313

32. Phosphatidylserine Synthase Homo Sapiens, EC 2.7.8.8
   L-Serine + Phosphatidylcholine ⇌ Choline + Phosphatidylserine  (cytosol)
   Genes: PTDSS1
   Note: phosphatidylcholine as substrate NJ

33. Phosphatidylserine Synthase Homo Sapiens, EC 2.7.8.8
   L-Serine + Phosphatidylethanolamine ⇌ Ethanolamine + Phosphatidylserine  (cytosol)
   Genes: PTDSS2
   Note: phosphatidylethanolamine version as substrate NJ

34. Ethanolamine Kinase, EC 2.7.1.82
   Adenosine Triphosphate + Ethanolamine → Proton + Adenosine Diphosphate + Ethanolamine Phosphate  (cytosol)
   Genes: CHKA or ETNK1 or CHKA or ETNK2 or CHKB

35. Phosphoethanolamine Cytidyltransferase, EC 2.7.7.14
   Proton + Cytidine-5'-Triphosphate + Ethanolamine Phosphate → Diphosphate + Cytidine-5'-Diphosphate-Ethanolamine  (cytosol)
   Genes: PCYT2

36. Ethanolamine Phosphotransferase, EC 2.7.8.1
   Cytidine-5'-Diphosphate-Ethanolamine + Diglyceride → Proton + Cytidine 5'-Monophosphate + Phosphatidylethanolamine  (cytosol)
   Genes: CEPT1

37. Phospholipase D, EC 3.1.4.4
   Water + Phosphatidylethanolamine → Proton + Ethanolamine + Phosphatidate-Ld-Pe-Pool  (cytosol)
   Genes: PLD1 or PLD3 or PLD2 or PLD4
   Evidence: PMID 1869526

38. Phosphatidate Phosphatase, EC 3.1.3.4
   Water + Phosphatidate-Ld-Pe-Pool → Orthophosphate + 1,2-Diacylglycerol-Ld-Pe-Pool  (cytosol)
   Genes: PLPP1 or LPIN2 or PLPPR2 or PLPPR4 or PLPPR3 or LPIN3 or LPIN1 or PLPP2 or PLPP5 or PLPP3 or PLPP4
   Evidence: PMID 8403799, 9370313

39. Ethanolaminephosphotransferase, EC 2.7.8.1
   Cytidine-5'-Diphosphate-Ethanolamine + 1,2-Diacylglycerol-Ld-Pe-Pool → Proton + Cytidine 5'-Monophosphate + Phosphatidylethanolamine  (cytosol)
   Genes: CEPT1 or SELENOI
   Evidence: PMID 17132865

40. Ethanolamine Ammonia-Lyase (Acetaldehyde-Forming), EC 4.3.1.7
   Ethanolamine → Ammonium + Acetaldehyde  (cytosol)

41. Ethanolamine-Phosphate Phospho-Lyase (Deaminating), EC 4.2.3.2
   Water + Ethanolamine Phosphate → Ammonium + Orthophosphate + Acetaldehyde  (cytosol)
   Genes: ETNPPL
   Evidence: PMID 5498429

42. S-Adenosyl-L-Methionine:Ethanolamine-Phosphate N-Methyltransferase, EC 2.1.1.103
   S-Adenosyl-L-Methionine + Ethanolamine Phosphate ⇌ Proton + S-Adenosyl-L-Homocysteine + N-Methylethanolaminium Phosphate  (cytosol)
   Evidence: PMID 2403362

43. Sphinganine-1-Phosphate Pamlmitaldehyde-Lyase Sphingolipid Metabolism, EC 4.1.2.27
   Ethanolamine Phosphate + Hexadecanal → (2S,3R)-2-Azaniumyl-3-Hydroxyoctadecyl Phosphate  (cytosol)
   Genes: SGPL1
   Evidence: PMID 11018465, 2061324, 5432798

44. Phospholipase D, EC 3.1.4.4
   Water + Phosphatidylserine → Proton + Phosphatidate + L-Serine  (cytosol)
   Genes: PLD2
   Evidence: PMID 11182251

45. Psdm_Hsc, EC 3.2.1.18
   Proton + Phosphatidylserine → Carbon Dioxide + Phosphatidylethanolamine  (cytosol)
   Evidence: PMID 22041191
   Note: taken from adipocyte model

46. Phospholipase A2, EC 3.1.1.4
   Water + Phosphatidylcholine → Proton + R Total 2 Position + 1-Acyl-Sn-Glycero-3-Phosphocholine  (cytosol)
   Genes: PLA2G6 or PLA2G2A or PLA2G6 or PLA2G3 or PLA2G4A or PLA2G12A or PLA2G5 or PLA2G2F or PLA2G4B or PLA2G4E
   Evidence: PMID 9272153, 9417066
   Note: phosphatidyl choline degradation NJ

47. Lysophospholipase
   Water + 1-Acyl-Sn-Glycero-3-Phosphocholine → Proton + R Total + Glycerophosphocholine  (cytosol)
   Genes: PLA2G4A or CLC or LGALS13
   Evidence: PMID 9430701
   Note: phosphatidyl choline degradation NJ

48. Glycerophosphocholine Phosphodiesterase, EC 3.1.4.2
   Water + Glycerophosphocholine → Proton + Choline + Glycerol 2-Phosphate  (cytosol)
   Genes: GPCPD1
   Evidence: PMID 182119, 3829393
   Note: It seems likely that glycerol 1:2-cyclic phosphate has not previously been reported as a metabolic product of glycerylphosphorylcholine and glycerylphosphorylethanolamine decomposition because of its extreme acid-lability. This means that it is quickly hydrolysed in acid protein-denaturing agents, such as trichloroacetic acid. In addition, we have established that in tissues there is an Mg2+-dependent phosphodiesterase that can rapidly open the ring and produce glycerophosphate.

49. Glycerophosphodiester Phosphodiesterase (Glycerophosphocholine), EC 3.1.4.46
   Water + Glycerophosphocholine → Proton + Choline + Glycerol 3-Phosphate  (cytosol)

50. Phospholipase D, EC 3.1.4.4
   Water + Phosphatidylcholine → Proton + Choline + Phosphatidate-Ld-Pc-Pool  (cytosol)
   Genes: PLD1 or PLD3 or PLD2 or PLD4 or PLD6
   Evidence: PMID 10425394, 10818442, 1869526

51. Phosphatidate Phosphatase, EC 3.1.3.4
   Water + Phosphatidate-Ld-Pc-Pool → Orthophosphate + 1,2-Diacylglycerol-Ld-Pc-Pool  (cytosol)
   Genes: PLPP1 or LPIN2 or PLPPR2 or PLPPR4 or PLPPR3 or LPIN3 or LPIN1 or PLPP2 or PLPP5 or PLPP3 or PLPP4
   Evidence: PMID 8403799, 9370313

52. Diacylglycerol Cholinephosphotransferase, EC 2.7.8.2
   Cytidine-5'-Diphosphatecholine + 1,2-Diacylglycerol-Ld-Pc-Pool → Proton + Cytidine 5'-Monophosphate + Phosphatidylcholine  (cytosol)
   Genes: CHPT1 or CEPT1
   Evidence: PMID 3029085, 6295501

53. Platelet-Activating Factor Acetylhydrolase, EC 3.1.1.47
   Water + 1-Alkyl 2-Acteylglycerol 3-Phosphocholine → Proton + Acetate + 1-Alkyl 2-Lysoglycerol 3-Phosphocholine  (cytosol)
   Genes: (PAFAH2) or (PAFAH1B2 and PAFAH1B3) or (PAFAH1B2 and PAFAH1B3 and PAFAH1B1)
   Evidence: PMID 7669037, 8028668, 8955149

54. Alkyl Glycerol Phosphocholine Acetyl Transferase
   Acetyl Coenzyme A + 1-Alkyl 2-Lysoglycerol 3-Phosphocholine → Coenzyme A + 1-Alkyl 2-Acteylglycerol 3-Phosphocholine  (cytosol)

55. 1-Acylglycerol-3-Phosphate O-Acyltransferase, EC 2.3.1.51
   Acyl Coenzyme A-Ld-Sm-Pool + 1-Acylglycerol-3P-Ld-Sm-Pool → Coenzyme A + Phosphatidate-Ld-Sm-Pool  (cytosol)
   Genes: ABHD5 or AGPAT4 or MBOAT2 or AGPAT5 or AGPAT3 or AGPAT2 or MBOAT1 or LCLAT1 or AGPAT1 or AGPAT1 or AGPAT1 or AGPAT1 or AGPAT1 or AGPAT1 or AGPAT1
   Evidence: PMID 16620771

56. Phosphatidate Phosphatase, EC 3.1.3.4
   Water + Phosphatidate-Ld-Sm-Pool → Orthophosphate + 1,2-Diacylglycerol-Ld-Sm-Pool  (cytosol)
   Genes: PLPP1 or LPIN2 or PLPPR2 or PLPPR4 or PLPPR3 or LPIN3 or LPIN1 or PLPP2 or PLPP5 or PLPP3 or PLPP4
   Evidence: PMID 8403799, 9370313

57. Triacylglycerol Lipase, EC 3.1.1.3
   Water + 1,2-Diacylglycerol-Ld-Sm-Pool → 1-Acylglycerol-Ld-Sm-Pool + Fatty-Acid-Ld-Sm-Pool  (cytosol)
   Genes: PNPLA4 or LIPE or PNPLA3 or LIPG or AADAC or DAGLA or DAGLB or PNLIPRP2 or LIPC or CEL or PNLIP or PNPLA2 or LIPF or PNLIPRP1 or PNLIPRP3
   Evidence: PMID 11812220, 15224187

58. Acylglycerol Kinase, EC 2.7.1.94
   Adenosine Triphosphate + 1-Acylglycerol-Ld-Sm-Pool → Proton + Adenosine Diphosphate + 1-Acylglycerol-3P-Ld-Sm-Pool  (cytosol)
   Genes: AGK

Boundary reactions, cytosol, both ways: Phosphatidylserine.